Transport, Outer Membrane in an organism or community that the file does not name
Subsystem of lane122s000720_shovill (franciscozorrilla/soil_auxo), a genome-scale metabolic model of an organism or community that the file does not name. It holds 21 reactions and 1 gene.
The model file names no subsystems; reactions are grouped by the subsystem or pathway that their identifiers have in BiGG, VMH, KEGG or MetaCyc, so a group may be only a fragment of its pathway.

1. 2 5 diketo D gluconate transport via diffusion  extracellular to periplasm
   2,5-diketo-D-gluconate [extracellular space] ⇌ 2,5-diketo-D-gluconate [periplasm]

2. Ketogluconate transport via diffusion  extracellular to periplasm
   2-Dehydro-D-gluconate [extracellular space] ⇌ 2-Dehydro-D-gluconate [periplasm]

3. 3-methylbutanoic acid transport via diffusion (extracellular to periplasm)
   3-Methylbutanoic acid [extracellular space] ⇌ 3-Methylbutanoic acid [periplasm]
   Genes: contig00001_508

4. 4-hydroxybenzaldehyde transport via diffusion (extracellular to periplasm)
   4-Hydroxybenzaldehyde [extracellular space] ⇌ 4-Hydroxybenzaldehyde [periplasm]
   Genes: contig00001_508

5. 4-Hydroxybenzoate transport (extracellular)
   4-Hydroxybenzoate [extracellular space] ⇌ 4-Hydroxybenzoate [periplasm]
   Genes: contig00001_508

6. Adenosine transport via diffusion (extracellular to periplasm)
   Adenosine [extracellular space] ⇌ Adenosine [periplasm]

7. Arsenate transporter (extracellular to periplasm)
   Arsenate [extracellular space] ⇌ Arsenate [periplasm]
   Genes: contig00001_508

8. Benzoate transport via diffusion (extracellular to periplasm)
   Benzoate [extracellular space] ⇌ Benzoate [periplasm]
   Genes: contig00001_508

9. Cellulose export system
   Cellulose (n=4 repeating units) [periplasm] → Cellulose (n=4 repeating units) [extracellular space]

10. Cromate transport via diffusion (extracellular to periplasm)
   Chromate [extracellular space] ⇌ Chromate [periplasm]
   Genes: contig00001_508

11. Deoxyadenosine transport via diffusion (extracellular to periplasm)
   Deoxyadenosine [extracellular space] ⇌ Deoxyadenosine [periplasm]

12. Deoxycytidine transport via diffusion (extracellular to periplasm)
   Deoxycytidine [extracellular space] ⇌ Deoxycytidine [periplasm]

13. Deoxyuridine transport via diffusion (extracellular to periplasm)
   Deoxyuridine [extracellular space] ⇌ Deoxyuridine [periplasm]

14. Ferric-dicitrate transport via ton system (extracellular)
   Fe(III)dicitrate [extracellular space] + H+ [periplasm] → Fe(III)dicitrate [periplasm] + H+ [cytosol]

15. Guanine transport via diffusion (extracellular to periplasm)
   Guanine [extracellular space] ⇌ Guanine [periplasm]
   Genes: contig00001_508

16. L-cysteate transport via ABC system  (extracellular to periplasm)
   L-Cysteate [extracellular space] ⇌ L-Cysteate [periplasm]
   Genes: contig00001_508

17. MaltoseMaltotriose transport via diffusion (extracellular to periplasm) irreversible
   Maltose [extracellular space] → Maltose [periplasm]

18. Oxalate:Formate antiporter (extracellular to periplasm)
   Oxalate [extracellular space] ⇌ Oxalate [periplasm]
   Genes: contig00001_508

19. Propanol transport via diffusion (extracellular to periplasm)
   1-Propanol [extracellular space] ⇌ 1-Propanol [periplasm]
   Genes: contig00001_508

20. Salmochelin S4 Fe III transport via ton system extracellular
   H+ [periplasm] + Salmochelin-S4-Fe-III [extracellular space] → H+ [cytosol] + Salmochelin-S4-Fe-III [periplasm]

21. Toluene  outer membrane porin transport
   Toluene [extracellular space] ⇌ Toluene [periplasm]
   Genes: contig00001_508